Path2Models BMID000000141779: Carbon fixation in photosynthetic organisms
Organism: Streptococcus pyogenes serotype M28 (strain MGAS6180)
20 reactions and 27 genes.
The model assigns no subsystems; reactions are grouped by the KEGG pathway of their KEGG reaction, so a group may be only a fragment of its pathway. Arrows are two-way because the pipeline did not curate directions.

- D-fructofuranose 1,6-bisphosphate(4-) ⇌ D-glyceraldehyde 3-phosphate + glycerone phosphate in the intracellular. D-fructose-1,6-bisphosphate D-glyceraldehyde-3-phosphate-lyase (glycerone-phosphate-forming) (EC 4.1.2.13), encoded by M28_Spy1597 or MetaCyc_GHAD_1663_MONOMER. KEGG R01068, R01070.
- H(+) + NADH(2-) + 3-phosphonato-D-glyceroyl phosphate(4-) ⇌ D-glyceraldehyde 3-phosphate + NAD(+) + phosphate in the intracellular. D-glyceraldehyde-3-phosphate:NAD+ oxidoreductase (phosphorylating) (EC 1.2.1.12, 1.2.1.13, 1.2.1.59), encoded by M28_Spy0227 or MetaCyc_GHAD_274_MONOMER. KEGG R01061.
- glycerone phosphate ⇌ D-glyceraldehyde 3-phosphate in the intracellular. D-glyceraldehyde-3-phosphate aldose-ketose-isomerase (EC 5.3.1.1), encoded by M28_Spy0488 or MetaCyc_GHAD_541_MONOMER. KEGG R01015.
- sedoheptulose 7-phosphate(2-) + D-glyceraldehyde 3-phosphate ⇌ D-xylulose 5-phosphate(2-) + D-ribose 5-phosphate in the intracellular. Sedoheptulose-7-phosphate:D-glyceraldehyde-3-phosphate glycolaldehyde transferase (EC 2.2.1.1), encoded by M28_Spy1418 or MetaCyc_GHAD_1483_MONOMER. KEGG R01641.
- D-ribulose 5-phosphate(2-) ⇌ D-ribose 5-phosphate in the intracellular. D-ribose-5-phosphate aldose-ketose-isomerase (EC 5.3.1.20, 5.3.1.6), encoded by M28_Spy0675 or MetaCyc_GHAD_728_MONOMER. KEGG R01056.
- D-xylulose 5-phosphate(2-) ⇌ D-ribulose 5-phosphate(2-) in the intracellular. D-Ribulose-5-phosphate 3-epimerase (EC 5.1.3.1), encoded by M28_Spy0218 or MetaCyc_GHAD_265_MONOMER. KEGG R01529.
- D-xylulose 5-phosphate(2-) + D-erythrose 4-phosphate(2-) ⇌ D-glyceraldehyde 3-phosphate + beta-D-fructofuranose 6-phosphate(2-) in the intracellular. D-Fructose 6-phosphate:D-glyceraldehyde-3-phosphate glycolaldehyde transferase (EC 2.2.1.1), encoded by M28_Spy1418 or MetaCyc_GHAD_1483_MONOMER. KEGG R01067, R01830.
- H(+) + 3-phosphonato-D-glyceroyl phosphate(4-) + NADPH ⇌ NADP(+) + D-glyceraldehyde 3-phosphate + phosphate in the intracellular. D-glyceraldehyde-3-phosphate:NADP+ oxidoreductase (phosphorylating) (EC 1.2.1.13, 1.2.1.59), encoded by M28_Spy0227. KEGG R01063.
- H2O + acetyl phosphate(2-) + D-glyceraldehyde 3-phosphate ⇌ D-xylulose 5-phosphate(2-) + phosphate in the intracellular. D-Xylulose 5-phosphate D-glyceraldehyde-3-phosphate-lyase (adding phosphate; acetyl-phosphate-forming) (EC 4.1.2.22, 4.1.2.9), no gene assigned. KEGG R01621.
- CO(2) + pyruvate + NADPH ⇌ NADP(+) + (S)-malate in the intracellular. (S)-Malate:NADP+ oxidoreductase(oxaloacetate-decarboxylating) (EC 1.1.1.38, 1.1.1.39, 1.1.1.40, 4.1.1.3), encoded by MetaCyc_GHAD_866_MONOMER. KEGG R00216.
- NAD(+) + (S)-malate ⇌ NADH(2-) + CO(2) + pyruvate in the intracellular. (S)-malate:NAD+ oxidoreductase (decarboxylating) (EC 1.1.1.38, 1.1.1.39, 1.1.1.40, 4.1.1.3), encoded by M28_Spy0810 or MetaCyc_GHAD_866_MONOMER. KEGG R00214.
- H(+) + oxaloacetate + phosphate ⇌ CO(2) + H2O + phosphoenolpyruvate in the intracellular. phosphate:oxaloacetate carboxy-lyase (adding phosphate;phosphoenolpyruvate-forming) (EC 4.1.1.31), encoded by M28_Spy0484. KEGG R00345.
- CO(2) + ADP + phosphoenolpyruvate ⇌ ATP + oxaloacetate in the intracellular. ATP:oxaloacetate carboxy-lyase (transphosphorylating;phosphoenolpyruvate-forming) (EC 4.1.1.49), encoded by M28_Spy0484. KEGG R00341.
- oxaloacetate + L-glutamate ⇌ 2-oxoglutarate + L-aspartate(1-) in the intracellular. L-Aspartate:2-oxoglutarate aminotransferase (EC 2.6.1.1), encoded by M28_Spy1502 or MetaCyc_GHAD_568_MONOMER. KEGG R00355.
- pyruvate + L-glutamate ⇌ 2-oxoglutarate + L-alanine zwitterion in the intracellular. L-Alanine:2-oxoglutarate aminotransferase (EC 2.6.1.2), encoded by M28_Spy1502 or MetaCyc_GHAD_1568_MONOMER. KEGG R00258.
- H(+) + NADH(2-) + oxaloacetate ⇌ NAD(+) + (S)-malate in the intracellular. (S)-malate:NAD+ oxidoreductase (EC 1.1.1.299, 1.1.1.37, 1.1.1.38), encoded by MetaCyc_GHAD_903_MONOMER. KEGG R00342.
- pyruvate + ATP + phosphate ⇌ H(+) + diphosphate(3-) + AMP + phosphoenolpyruvate in the intracellular. ATP:pyruvate,phosphate phosphotransferase (EC 2.7.9.1), encoded by M28_Spy1498 or M28_Spy1499 or MetaCyc_GHAD_1564_MONOMER or MetaCyc_GHAD_1565_MONOMER. KEGG R00206.
- H2O + D-fructofuranose 1,6-bisphosphate(4-) ⇌ beta-D-fructofuranose 6-phosphate(2-) + phosphate in the intracellular. D-Fructose-1,6-bisphosphate 1-phosphohydrolase (EC 3.1.3.11), encoded by M28_Spy0961 or MetaCyc_GHAD_1570_MONOMER. KEGG R00762, R04780.
- D-erythrose 4-phosphate(2-) + glycerone phosphate ⇌ sedoheptulose 1,7-bisphosphate(4-) in the intracellular. Sedoheptulose 1,7-bisphosphate D-glyceraldehyde-3-phosphate-lyase (EC 4.1.2.-, 4.1.2.13), encoded by M28_Spy1597. KEGG R01829.
- 3-phosphonato-D-glyceroyl phosphate(4-) + ADP ⇌ 3-phospho-D-glycerate + ATP in the intracellular. ATP:3-phospho-D-glycerate 1-phosphotransferase (EC 2.7.2.3), encoded by M28_Spy1591 or MetaCyc_GHAD_1657_MONOMER. KEGG R01512.